374_genome (pavan-kumar-s/community_modelling): L-histidine biosynthesis
Organism: an organism or community that the file does not name
8 reactions and 6 genes.

reaction | equation | compartment | EC | gene rule | PMID
1-(5-phospho-D-ribosyl)-ATP:diphosphate phospho-alpha-D-ribosyl-transferase | ATP + PRPP => H+ + PPi + Phosphoribosyl-ATP | cytosol | 2.4.2.17 | NODE_1_35555_37246 | -
L-Histidinol-phosphate phosphohydrolase | H2O + L-histidinol-phosphate => Phosphate + L-Histidinol | cytosol | 3.1.3.15 | NODE_1_44930_44022 | -
L-Histidinol:NAD+ oxidoreductase | H2O + 2 NAD + L-Histidinol => 3 H+ + 2 NADH + L-Histidine | cytosol | 1.1.1.23 | NODE_1_37399_38673 | -
L-Histidinol:NAD+ oxidoreductase | NAD + L-Histidinol <=> H+ + NADH + L-Histidinal | cytosol | 1.1.1.23 | NODE_1_37399_38673 | -
L-Histidinal:NAD+ oxidoreductase | H2O + NAD + L-Histidinal => 2 H+ + NADH + L-Histidine | cytosol | 1.1.1.23 | NODE_1_37399_38673 | -
D-erythro-1-(Imidazol-4-yl)glycerol 3-phosphate hydro-lyase | D-erythro-imidazol-glycerol-phosphate => H2O + imidazole acetol-phosphate | cytosol | 4.2.1.19 | NODE_1_39956_40540 | -
Imidazole-glycerol-3-phosphate synthase | 2 H+ + L-Glutamate + D-erythro-imidazol-glycerol-phosphate + AICAR <=> L-Glutamine + phosphoribulosylformimino-AICAR-phosphate | cytosol | 4.3.2.10 | NODE_1_41322_42842 | -
N-(5'-Phospho-D-ribosylformimino)-5-amino-1- (5''-phospho-D-ribosyl)-4-imidazolecarboxamide ketol-isomerase | H+ + phosphoribosylformiminoaicar-phosphate <=> phosphoribulosylformimino-AICAR-phosphate | cytosol | 5.3.1.16 | NODE_1_41322_42839 | -

Genes: NODE_1_35555_37246, NODE_1_37399_38673, NODE_1_44930_44022, NODE_1_39956_40540, NODE_1_41322_42842, NODE_1_41322_42839